Valine, leucine, and isoleucine metabolism in Gemmiger formicilis ATCC 27749
Subsystem of EMBL GEMs Gemmiger formicilis ATCC 27749, a genome-scale metabolic model of Gemmiger formicilis ATCC 27749. It holds 15 reactions and 11 genes.
The model file names no subsystems; reactions are grouped by the subsystem or pathway that their identifiers have in BiGG, VMH, KEGG or MetaCyc, so a group may be only a fragment of its pathway.

1. Acetolactate synthase (ACLS), EC 2.2.1.6
   H+ + 2 Pyruvate → (S)-2-Acetolactate + CO2  (cytosol)
   Genes: WP_078783274.1 or WP_078784803.1 or (WP_078783273.1 and WP_078783274.1)

2. Ketol-acid reductoisomerase (2,3-dihydroxy-3-methylbutanoate) (KARA1), EC 1.1.1.86
   (R)-2,3-Dihydroxy-3-methylbutanoate + NADP+ ⇌ (S)-2-Acetolactate + H+ + NADPH  (cytosol)
   Genes: WP_078783272.1

3. Dihydroxy-acid dehydratase (2,3-dihydroxy-3-methylbutanoate) (DHAD1), EC 4.2.1.9
   (R)-2,3-Dihydroxy-3-methylbutanoate → 3-Methyl-2-oxobutanoate + H2O  (cytosol)
   Genes: WP_078783271.1

4. 2-isopropylmalate synthase (IPPS), EC 2.3.3.13
   3-Methyl-2-oxobutanoate + Acetyl-CoA + H2O → 3-Carboxy-3-hydroxy-4-methylpentanoate + CoA + H+  (cytosol)
   Genes: WP_078784229.1

5. 2-isopropylmalate hydratase (IPPMIb), EC 4.2.1.33
   2-Isopropylmaleate + H2O ⇌ 3-Carboxy-3-hydroxy-4-methylpentanoate  (cytosol)
   Genes: WP_078784227.1 and WP_078784228.1

6. Valine transaminase (VALTA), EC 2.6.1.6
   2-Oxoglutarate + L-Valine ⇌ 3-Methyl-2-oxobutanoate + L-Glutamate  (cytosol)
   Genes: WP_078784809.1

7. Isoleucine transaminase (ILETA), EC 2.6.1.42
   2-Oxoglutarate + L-Isoleucine ⇌ (S)-3-Methyl-2-oxopentanoate + L-Glutamate  (cytosol)
   Genes: WP_078784809.1

8. Leucine transaminase (LEUTA), EC 2.6.1.67
   2-Oxoglutarate + L-Leucine ⇌ 4-Methyl-2-oxopentanoate + L-Glutamate  (cytosol)
   Genes: WP_078784809.1

9. 3-isopropylmalate dehydrogenase (IPMD), EC 1.1.1.85
   3-Carboxy-2-hydroxy-4-methylpentanoate + NAD+ → 3-Carboxy-4-methyl-2-oxopentanoate + H+ + NADH  (cytosol)
   Genes: WP_078784226.1

10. 2-Oxo-4-methyl-3-carboxypentanoate decarboxylation (OMCDC), EC 1.1.1.85
   3-Carboxy-4-methyl-2-oxopentanoate + H+ → 4-Methyl-2-oxopentanoate + CO2  (cytosol)
   Genes: none (spontaneous)

11. 3-isopropylmalate dehydratase (IPPMIa), EC 4.2.1.33
   3-Carboxy-2-hydroxy-4-methylpentanoate ⇌ 2-Isopropylmaleate + H2O  (cytosol)
   Genes: WP_078784227.1 and WP_078784228.1

12. L-threonine deaminase (THRD_L), EC 4.3.1.19
   L-Threonine → 2-Oxobutanoate + Ammonium  (cytosol)
   Genes: ilvA [WP_078783276_1]

13. 2-aceto-2-hydroxybutanoate synthase (ACHBS), EC 2.2.1.6
   2-Oxobutanoate + H+ + Pyruvate → (S)-2-Aceto-2-hydroxybutanoate + CO2  (cytosol)
   Genes: (WP_078783273.1 and WP_078783274.1) or (WP_078783273.1 and WP_078784803.1)

14. Ketol-acid reductoisomerase (2-Acetolactate) (KARA2), EC 1.1.1.86
   (S)-2-Aceto-2-hydroxybutanoate + H+ + NADPH ⇌ (R)-2,3-Dihydroxy-3-methylpentanoate + NADP+  (cytosol)
   Genes: WP_078783272.1

15. Dihydroxy-acid dehydratase (2,3-dihydroxy-3-methylpentanoate) (DHAD2), EC 4.2.1.9
   (R)-2,3-Dihydroxy-3-methylpentanoate → (S)-3-Methyl-2-oxopentanoate + H2O  (cytosol)
   Genes: WP_078783271.1